Microbial metabolism in diverse environments - Mycoplasma haemofelis Ohio2
KEGG pathway mhf01120
Organism: Mycoplasma haemofelis Ohio2 (Prokaryotes > Bacteria > Mycoplasmatota > Mycoplasma)
Genes are placed on KEGG's reference pathway by orthology. The organism may not use every step.
Only part of this genome's gene assignments is listed here.
Class: Pathway map

## Formaldehyde assimilation, ribulose monophosphate pathway (module M00345, partly present)
1. D-Ribulose 5-phosphate + Formaldehyde <=> D-arabino-Hex-3-ulose 6-phosphate. Reaction R05338.
2. D-arabino-Hex-3-ulose 6-phosphate <=> D-Fructose 6-phosphate. Reaction R05339.
3. D-Fructose 6-phosphate <=> D-Fructose 1,6-bisphosphate. ATP + D-Fructose 6-phosphate <=> ADP + D-Fructose 1,6-bisphosphate (R00756, EC 2.7.1.11). Catalysed by 6-phosphofructokinase 1: pfkA (MHF_1544).
4. D-Fructose 1,6-bisphosphate <=> D-Glyceraldehyde 3-phosphate. D-Fructose 1,6-bisphosphate <=> Glycerone phosphate + D-Glyceraldehyde 3-phosphate (R01068, EC 4.1.2.13). Catalysed by fructose-bisphosphate aldolase, class II: fba (MHF_0052).

## Further reactions
* 3-Phospho-D-glycerate <=> 3-Phospho-D-glyceroyl phosphate. ATP + 3-Phospho-D-glycerate <=> ADP + 3-Phospho-D-glyceroyl phosphate (R01512, EC 2.7.2.3). Catalysed by phosphoglycerate kinase: pgk (MHF_0277).
* 3-Phospho-D-glyceroyl phosphate <=> D-Glyceraldehyde 3-phosphate. D-Glyceraldehyde 3-phosphate + Orthophosphate + NAD+ <=> 3-Phospho-D-glyceroyl phosphate + NADH + H+ (R01061, EC 1.2.1.12). Catalysed by glyceraldehyde 3-phosphate dehydrogenase (phosphorylating): gapA (MHF_0276).
* D-Glyceraldehyde 3-phosphate <=> Glycerone phosphate (R01015, EC 5.3.1.1). Catalysed by triosephosphate isomerase (TIM): tpiA (MHF_1593).
* D-Erythrose 4-phosphate + Glycerone phosphate <=> Sedoheptulose 1,7-bisphosphate. Sedoheptulose 1,7-bisphosphate <=> Glycerone phosphate + D-Erythrose 4-phosphate (R01829, EC 4.1.2.13). Catalysed by fructose-bisphosphate aldolase, class II: fba.
* Glycine <=> L-Serine. 5,10-Methylenetetrahydrofolate + Glycine + H2O <=> Tetrahydrofolate + L-Serine (R00945, EC 2.1.2.1). Catalysed by glycine hydroxymethyltransferase: glyA (MHF_0102).
* 2-Phospho-D-glycerate <=> Phosphoenolpyruvate. 2-Phospho-D-glycerate <=> Phosphoenolpyruvate + H2O (R00658, EC 4.2.1.11). Catalysed by enolase 1/2/3: eno (MHF_1545).
* D-Fructose 6-phosphate <=> alpha-D-Glucose 6-phosphate. alpha-D-Glucose 6-phosphate <=> D-Fructose 6-phosphate (R13199, EC 5.3.1.9). Catalysed by glucose-6-phosphate isomerase: pgiB (MHF_0011).
* alpha-D-Glucose 6-phosphate <=> beta-D-Glucose 6-phosphate (R02739, EC 5.3.1.9). Catalysed by glucose-6-phosphate isomerase: pgiB.
* Pyruvate <=> Phosphoenolpyruvate. ATP + Pyruvate <=> ADP + Phosphoenolpyruvate (R00200, EC 2.7.1.40). Catalysed by pyruvate kinase: pyk (MHF_1543).
* L-Glutamate <=> L-Glutamyl-tRNA(Glu). tRNA(Glu) + L-Glutamate + ATP <=> L-Glutamyl-tRNA(Glu) + Diphosphate + AMP (R05578, EC 6.1.1.17). Catalysed by glutamyl-tRNA synthetase: gltX (MHF_0103).
* D-Glyceraldehyde 3-phosphate <=> 3-Phospho-D-glycerate. D-Glyceraldehyde 3-phosphate + NADP+ + H2O <=> 3-Phospho-D-glycerate + NADPH + H+ (R01058, EC 1.2.1.9). Catalysed by glyceraldehyde-3-phosphate dehydrogenase (NADP+): gapN (MHF_0040).
* D-Ribose 5-phosphate <=> 5-Phospho-alpha-D-ribose 1-diphosphate. ATP + D-Ribose 5-phosphate <=> AMP + 5-Phospho-alpha-D-ribose 1-diphosphate (R01049, EC 2.7.6.1). Catalysed by ribose-phosphate pyrophosphokinase: prs (MHF_0013).
* L-Serine <=> 5,10-Methylenetetrahydromethanopterin. L-Serine + 5,6,7,8-Tetrahydromethanopterin <=> 5,10-Methylenetetrahydromethanopterin + Glycine + H2O (R09099, EC 2.1.2.1). Catalysed by glycine hydroxymethyltransferase: glyA.
* 2-Phospho-D-glycerate <=> 3-Phospho-D-glycerate (R01518, EC 5.4.2.12). Catalysed by 2,3-bisphosphoglycerate-independent phosphoglycerate mutase: gpmI (MHF_1592).
* alpha-D-Glucose 6-phosphate <=> beta-D-Fructose 6-phosphate (R02740, EC 5.3.1.9). Catalysed by glucose-6-phosphate isomerase: pgiB.
* 3'-Phosphoadenylyl sulfate <=> Adenylyl sulfate. 3'-Phosphoadenylyl sulfate + H2O <=> Adenylyl sulfate + Orthophosphate (R00508, EC 3.1.3.7). Catalysed by bifunctional oligoribonuclease and PAP phosphatase NrnA: mgpA2 (MHF_0248), mgpA (MHF_1571).
* D-Fructose 1-phosphate <=> Glycerone phosphate. D-Fructose 1-phosphate <=> Glycerone phosphate + D-Glyceraldehyde (R02568, EC 4.1.2.13). Catalysed by fructose-bisphosphate aldolase, class II: fba.
* (S)-Lactate <=> Pyruvate. (S)-Lactate + NAD+ <=> Pyruvate + NADH + H+ (R00703, EC 1.1.1.27). Catalysed by L-lactate dehydrogenase: ldh (MHF_0070).

## Related pathways
* Glycolysis / Gluconeogenesis; Pentose phosphate pathway; Fructose and mannose metabolism; Purine metabolism; Glycine, serine and threonine metabolism; Pyruvate metabolism; Methane metabolism; Nicotinate and nicotinamide metabolism
